pyrimidine deoxyribonucleotides de novo biosynthesis III in an organism or community that the file does not name
Subsystem of 2_Group2_ENRICHMENT (AuReMe/MeneVal), a genome-scale metabolic model of an organism or community that the file does not name. It holds 8 reactions and 12 genes.
The model file names no subsystems; reactions are grouped by the subsystem or pathway that their identifiers have in BiGG, VMH, KEGG or MetaCyc, so a group may be only a fragment of its pathway.

1. Thymidylate kinase
   dTMP + ATP => dTDP + ADP  (cytosol)
   Genes: (c1370) or (c1309) or (c1348) or (c1369)

2. Nucleoside diphosphate kinase
   ATP + dTDP => dTTP + ADP  (cytosol)
   Genes: c3041

3. CTP diphosphohydrolase
   H2O + CTP => phosphate + H+ + CDP  (cytosol)
   Genes: c3540

4. Ribonucleoside-diphosphate reductase 1
   a reduced thioredoxin + CDP => dCDP + an oxidized thioredoxin + H2O  (cytosol)
   Genes: (c2777) or (c3228) or (c3229) or (c2776) or (c3348)

5. Nucleoside diphosphate kinase
   dCDP + ATP => dCTP + ADP  (cytosol)
   Genes: c3041

6. Ribonucleoside-diphosphate reductase 1
   a reduced thioredoxin + UDP => an oxidized thioredoxin + dUDP + H2O  (cytosol)
   Genes: (c3228) or (c2776) or (c3229) or (c2777) or (c3348)

7. Nucleoside diphosphate kinase
   dUDP + ATP => ADP + dUTP  (cytosol)
   Genes: c3041

8. Deoxyuridine 5'-triphosphate nucleotidohydrolase
   dUTP + H2O => dUMP + diphosphate + H+  (cytosol)
   Genes: c4464